SRR9220443.asm1 (Gibbons-Lab/2021_microbiome_course_data): Starch and sucrose metabolism
Organism: an organism or community that the file does not name
13 reactions and 10 genes.
The model file names no subsystems; reactions are grouped by the subsystem or pathway that their identifiers have in BiGG, VMH, KEGG or MetaCyc, so a group may be only a fragment of its pathway.

- Cellobiose + H2O <=> 2 D-Glucose in the cytosol. Beta-glucosidase (EC 3.2.1.21, 3.2.1.74), encoded by k141_16_230 or k141_16_234.
- H2O + Maltose 6'-phosphate <=> D-Glucose 6-phosphate + D-Glucose in the cytosol. Maltose 6  phosphate glucosidase (EC 3.2.1.122), no gene assigned.
- H2O + Sucrose 6-phosphate => Beta-D-fructose + D-Glucose 6-phosphate in the cytosol. FFSD_2, encoded by k141_16_188.
- 4 ADPglucose => 4 ADP + Glycogen 4 units linear glucan + 4 H+ in the cytosol. Glycogen synthase  ADPGlc   4 units, no gene assigned.
- Glycogen 4 units linear glucan => Branching glycogen 4 units in the cytosol. 1 4 alpha glucan branching enzyme  glyg4n   bglyg4n, encoded by k141_20_227.
- Branching glycogen 4 units => Glycogen 4 units linear glucan in the cytosol. Glycogen debranching enzyme  bglyg4n   glyg4n, encoded by k141_20_245.
- Branching glycogen 4 units + H2O => Maltotetraose in the cytosol. Isoamylase, encoded by k141_20_245.
- ATP + Maltose <=> ADP + H+ + Alpha-maltose 1-phosphate in the cytosol. RXN-12960, encoded by k141_18_39.
- 2 Alpha-maltose 1-phosphate => Glycogen 4 units linear glucan + 2 Phosphate in the cytosol. Maltosyltransferase  4 units specific, encoded by k141_0_68.
- H2O + Maltose => 2 D-Glucose in the cytosol. Alpha glucosidase (EC 3.2.1.20), encoded by k141_13_5 or k141_18_39.
- Maltose + Phosphate => Beta D Glucose 1 phosphate + D-Glucose in the cytosol. Maltose phosphorylase (EC 2.4.1.8), no gene assigned.
- Beta D Glucose 1 phosphate => D-Glucose 6-phosphate in the cytosol. PGMT_2, encoded by k141_17_149.
- Maltose + Phosphate => H2O + Maltose 6'-phosphate in the cytosol. MNXR86162, encoded by k141_19_33.

Genes: k141_16_230, k141_16_234, k141_16_188, k141_20_227, k141_20_245, k141_18_39, k141_13_5, k141_0_68, k141_19_33, k141_17_149